# Cardiolipin Biosynthesis CL(8:0/10:0/i-16:0/18:0) (SMP0228447)

Organism: Homo sapiens
Category: Metabolite Pathway / Metabolic

## Summary
Cardiolipin (CL) is an important component of the inner mitochondrial membrane where it constitutes about 20% of the total lipid composition. It is essential for the optimal function of numerous enzymes that are involved in mitochondrial energy metabolism (Wikipedia). Cardiolipin biosynthesis occurs mainly in the mitochondria, but there also exists an alternative synthesis route for CDP-diacylglycerol that takes place in the endoplasmic reticulum. This second route may supplement this pathway. All membrane-localized enzymes are coloured dark green in the image. First, dihydroxyacetone phosphate (or glycerone phosphate) from glycolysis is used by the cytosolic enzyme glycerol-3-phosphate dehydrogenase [NAD(+)] to synthesize sn-glycerol 3-phosphate. Second, the mitochondrial outer membrane enzyme glycerol-3-phosphate acyltransferase esterifies an acyl-group to the sn-1 position of sn-glycerol 3-phosphate to form 1-acyl-sn-glycerol 3-phosphate (lysophosphatidic acid or LPA). Third, the enzyme 1-acyl-sn-glycerol-3-phosphate acyltransferase converts LPA into phosphatidic acid (PA or 1,2-diacyl-sn-glycerol 3-phosphate) by esterifying an acyl-group to the sn-2 position of the glycerol backbone. PA is then transferred to the inner mitochondrial membrane to continue cardiolipin synthesis. Fourth, magnesium-dependent phosphatidate cytidylyltransferase catalyzes the conversion of PA into CDP-diacylglycerol. Fifth, CDP-diacylglycerol--glycerol-3-phosphate 3-phosphatidyltransferase synthesizes phosphatidylglycerophosphate (PGP). Sixth, phosphatidylglycerophosphatase and protein-tyrosine phosphatase dephosphorylates PGP to form phosphatidylglycerol (PG). Last, cardiolipin synthase catalyzes the synthesis of cardiolipin by transferring a phosphatidyl group from a second CDP-diacylglycerol to PG. It requires a divalent metal cation cofactor.

## Proteins
Glycerol-3-phosphate dehydrogenase [NAD(+)], cytoplasmic (GPD1, P21695); 1-Acyl-sn-glycerol-3-phosphate acyltransferase epsilon (AGPAT5, Q9NUQ2); Phosphatidate cytidylyltransferase 2 (CDS2, O95674); CDP-diacylglycerol--glycerol-3-phosphate 3-phosphatidyltransferase, mitochondrial (PGS1, Q32NB8); Phosphatidylglycerophosphatase and protein-tyrosine phosphatase 1 (PTPMT1, Q8WUK0); Cardiolipin synthase (CRLS1, Q9UJA2); Glycerol-3-phosphate acyltransferase

## Genes in the diagram
GPAM

## Metabolites
Coenzyme A; Cytidine monophosphate; Cytidine triphosphate; Decanoyl-CoA; Dihydroxyacetone phosphate; Glycerol 3-phosphate; Hydrogen Ion; LysoPA(8:0/0:0); NAD; NADH; Octanoyl-CoA; PA(8:0/10:0); PG(16:0/16:0); Phosphate; Pyrophosphate; Water

## Reactions among these elements
1. Dihydroxyacetone phosphate + NADH => Glycerol 3-phosphate + NAD; catalyst: Glycerol-3-phosphate dehydrogenase [NAD(+)], cytoplasmic (GPD1)
2. Octanoyl-CoA + Glycerol 3-phosphate => Coenzyme A + LysoPA(8:0/0:0); catalyst: Glycerol-3-phosphate acyltransferase (GPAM)

## References
PMID 16678169, PMID 21173190, PMID 22409430, PMID 16460752, PMID 24549054, PMID 7772607, PMID 14702039, PMID 17974005